One subsystem of SRR9205885.asm1 (Gibbons-Lab/2021_microbiome_course_data), a genome-scale metabolic model of an organism or community that the file does not name: 3 reactions and 4 genes.
The model file names no subsystems; reactions are grouped by the subsystem or pathway that their identifiers have in BiGG, VMH, KEGG or MetaCyc, so a group may be only a fragment of its pathway.

1. Dihydrofolate reductase (NAD+), EC 1.5.1.3
   7,8-Dihydrofolate + H+ + Nicotinamide adenine dinucleotide - reduced → Nicotinamide adenine dinucleotide + 5,6,7,8-Tetrahydrofolate  (cytosol)
   Genes: k141_21_105

2. Glycine cleavage complex, EC 2.1.2.10
   S Aminomethyldihydrolipoylprotein CH6NS2X + 5,6,7,8-Tetrahydrofolate → Dihydrolipolprotein H2S2X + 5,10-Methylenetetrahydrofolate + Ammonium  (cytosol)
   Genes: k141_37_99 or (k141_37_99 and k141_5_80)

3. FGFT_1
   N1-(5-Phospho-D-ribosyl)glycinamide + H2O + 5,10-Methenyltetrahydrofolate → N2-Formyl-N1-(5-phospho-D-ribosyl)glycinamide + 2 H+ + 5,6,7,8-Tetrahydrofolate  (cytosol)
   Genes: k141_47_12

Subsystem: One carbon pool by folate